Path2Models BMID000000142832: Cysteine and methionine metabolism
Organism: Cyanobacterium aponinum (strain PCC 10605)
28 reactions and 24 genes.
The model assigns no subsystems; reactions are grouped by the KEGG pathway of their KEGG reaction, so a group may be only a fragment of its pathway. Arrows are two-way because the pipeline did not curate directions.

1. ATP:L-aspartate 4-phosphotransferase, EC 2.7.2.4
   ATP + L-aspartate(1-) ⇌ 4-phosphonato-L-aspartic acid(2-) + ADP  (intracellular)
   Genes: Cyan10605_2110

2. L-Aspartate-4-semialdehyde:NADP+ oxidoreductase (phosphorylating), EC 1.2.1.11
   H(+) + 4-phosphonato-L-aspartic acid(2-) + NADPH ⇌ L-aspartate 4-semialdehyde + NADP(+) + phosphate  (intracellular)
   Genes: Cyan10605_0019

3. L-Homoserine:NAD+ oxidoreductase, EC 1.1.1.3
   H(+) + NADH(2-) + L-aspartate 4-semialdehyde ⇌ L-homoserine zwitterion + NAD(+)  (intracellular)
   Genes: Cyan10605_1393

4. L-homoserine:NADP+ oxidoreductase, EC 1.1.1.3
   H(+) + L-aspartate 4-semialdehyde + NADPH ⇌ L-homoserine zwitterion + NADP(+)  (intracellular)
   Genes: Cyan10605_1393

5. 3-Mercaptolactate:NAD+ oxidoreductase, EC 1.1.1.27
   H(+) + NADH(2-) + 3-mercaptopyruvate ⇌ NAD(+) + 3-Mercaptolactate  (intracellular)
   Genes: Cyan10605_1816

6. S-methyl-5-thio-D-ribulose-1-phosphate hydro-lyase, EC 4.2.1.109
   H2O + 5-(methylsulfanyl)-2,3-dioxopentyl phosphate(2-) ⇌ S-methyl-5-thio-D-ribulose 1-phosphate(2-)  (intracellular)
   Genes: Cyan10605_3363

7. 5-Methylthio-5-deoxy-D-ribose-1-phosphate ketol-isomerase, EC 5.3.1.23
   S-methyl-5-thio-alpha-D-ribose 1-phosphate(2-) ⇌ S-methyl-5-thio-D-ribulose 1-phosphate(2-)  (intracellular)
   Genes: Cyan10605_2212

8. S-methyl-5'-thioadenosine:phosphate S-methyl-5-thio-alpha-D-ribosyl-transferase, EC 2.4.2.28
   adenine + S-methyl-5-thio-alpha-D-ribose 1-phosphate(2-) ⇌ 5'-S-methyl-5'-thioadenosine + phosphate  (intracellular)
   Genes: Cyan10605_0316

9. S-adenosylmethioninamine:putrescine 3-aminopropyltransferase, EC 2.5.1.16
   H(+) + spermidine(3+) + 5'-S-methyl-5'-thioadenosine ⇌ putrescine + S-adenosylmethioninaminium  (intracellular)
   Genes: Cyan10605_1694

10. S-adenosyl-L-methionine carboxy-lyase [(5-deoxy-5-adenosyl)(3-aminopropyl)methylsulfonium-forming], EC 4.1.1.50
   H(+) + S-adenosyl-L-methionine ⇌ CO(2) + S-adenosylmethioninaminium  (intracellular)
   Genes: Cyan10605_1010

11. S-adenosylmethioninamine:spermidine 3-aminopropyltransferase, EC 2.5.1.16, 2.5.1.22
   H(+) + 5'-S-methyl-5'-thioadenosine + spermine(4+) ⇌ spermidine(3+) + S-adenosylmethioninaminium  (intracellular)
   Genes: Cyan10605_1694

12. S-Adenosyl-L-homocysteine hydrolase, EC 3.3.1.1
   S-adenosyl-L-homocysteine + H2O ⇌ homocysteine zwitterion + adenosine  (intracellular)
   Genes: Cyan10605_2324

13. 5-Methyltetrahydrofolate:L-homocysteine S-methyltransferase, EC 2.1.1.13, 2.1.1.14
   L-methionine zwitterion + (6S)-5,6,7,8-tetrahydrofolate ⇌ homocysteine zwitterion + 5-methyltetrahydrofolate(2-)  (intracellular)
   Genes: Cyan10605_2363

14. S-Adenosyl-L-methionine:L-homocysteine S-methyltransferase, EC 2.1.1.-, 2.1.1.10
   H(+) + S-adenosyl-L-homocysteine + L-methionine zwitterion ⇌ homocysteine zwitterion + S-adenosyl-L-methionine  (intracellular)
   Genes: Cyan10605_2363

15. ATP:L-methionine S-adenosyltransferase, EC 2.5.1.6
   H2O + ATP + L-methionine zwitterion ⇌ diphosphate(3-) + S-adenosyl-L-methionine + phosphate  (intracellular)
   Genes: Cyan10605_3394

16. S-Adenosyl-L-methionine:DNA (cytosine-5-)-methyltransferase, EC 2.1.1.37
   H(+) + a DNA 5-methylcytosine + S-adenosyl-L-homocysteine ⇌ DNA-Cytosines + S-adenosyl-L-methionine  (intracellular)
   Genes: Cyan10605_2107 or Cyan10605_2460 or Cyan10605_3013 or Cyan10605_3014

17. Trimethylaminoacetate:L-homosysteine S-methyltransferase, EC 2.1.1.5
   homocysteine zwitterion + betaine ⇌ N,N-dimethylglycine zwitterion + L-methionine zwitterion  (intracellular)
   Genes: Cyan10605_2363

18. 5-Methyltetrahydropteroyltri-L-glutamate:L-homocysteine S-methyltransferase, EC 2.1.1.14
   homocysteine zwitterion + 5-methyltetrahydropteroyltri-L-glutamate(4-) ⇌ tetrahydropteroyltri-L-glutamate(4-) + L-methionine zwitterion  (intracellular)
   Genes: Cyan10605_2363

19. 2-hydroxy-5-(methylthio)-3-oxopent-1-enyl phosphate phosphohydrolase, EC 3.1.3.77, 3.1.3.87
   H2O + 5-(methylsulfanyl)-2,3-dioxopentyl phosphate(2-) ⇌ H(+) + 1,2-dihydroxy-3-keto-5-methylthiopentene + phosphate  (intracellular)
   Genes: Cyan10605_0188

20. 1,2-dihydroxy-5-(methylthio)pent-1-en-3-one:oxygen oxidoreductase (formate-forming), EC 1.13.11.54
   H(+) + 4-methylthio-2-oxobutanoate + formate ⇌ dioxygen + 1,2-dihydroxy-3-keto-5-methylthiopentene  (intracellular)
   Genes: Cyan10605_3364

21. 1,2-dihydroxy-5-(methylthio)pent-1-en-3-one:oxygen oxidoreductase (formate- and CO-forming), EC 1.13.11.53
   H(+) + dioxygen + 1,2-dihydroxy-3-keto-5-methylthiopentene ⇌ H(+) + 3-(methylthio)propionate + carbon monoxide(1+) + formate  (intracellular)
   Genes: Cyan10605_3364

22. O3-acetyl-L-serine:hydrogen-sulfide 2-amino-2-carboxyethyltransferase, EC 2.5.1.47, 2.5.1.49, 2.5.1.65, 4.2.99.8
   acetate + L-cysteine zwitterion ⇌ O-acetyl-L-serine zwitterion + hydrogen sulfide  (intracellular)
   Genes: Cyan10605_1534 or Cyan10605_2919

23. acetyl-CoA:L-serine O-acetyltransferase, EC 2.3.1.30
   CoA + O-acetyl-L-serine zwitterion ⇌ acetyl-CoA(4-) + L-serine  (intracellular)
   Genes: Cyan10605_0166 or Cyan10605_3069

24. L-cysteate:2-oxoglutarate aminotransferase, EC 2.6.1.1
   2-oxoglutarate + L-cysteate(1-) ⇌ 3-sulfonatopyruvate(2-) + L-glutamate  (intracellular)
   Genes: Cyan10605_2267

25. 3-sulfino-L-alanine:2-oxoglutarate aminotransferase, EC 2.6.1.-, 2.6.1.1
   2-oxoglutarate + 3-sulfino-L-alanine ⇌ 3-sulfinyl-pyruvate + L-glutamate  (intracellular)
   Genes: Cyan10605_2267

26. L-Cysteine:2-oxoglutarate aminotransferase, EC 2.6.1.1, 2.6.1.3
   2-oxoglutarate + L-cysteine zwitterion ⇌ 3-mercaptopyruvate + L-glutamate  (intracellular)
   Genes: Cyan10605_2267

27. 3-Mercaptopyruvate:cyanide sulfurtransferase, EC 2.8.1.2
   pyruvate + trioxidosulfanidosulfate(1-) ⇌ 3-mercaptopyruvate + HSO(3)(-)  (intracellular)
   Genes: Cyan10605_0930

28. L-cysteine:2-oxoglutarate aminotransferase, EC 2.6.1.1
   2-oxoglutarate + L-cysteine zwitterion ⇌ 3-mercaptopyruvate + glutamate(1-)  (intracellular)
   Genes: Cyan10605_2267